Carbon fixation in photosynthetic organisms in Shewanella sediminis (strain HAW-EB3)
Subsystem of Path2Models BMID000000140205, a genome-scale metabolic model of Shewanella sediminis (strain HAW-EB3). It holds 21 reactions and 42 genes.
The model assigns no subsystems; reactions are grouped by the KEGG pathway of their KEGG reaction, so a group may be only a fragment of its pathway. Arrows are two-way because the pipeline did not curate directions.

reaction | equation | compartment | EC | gene rule | PMID
MNXR2184_i: D-fructose-1,6-bisphosphate D-glyceraldehyde-3-phosphate-lyase (glycerone-phosphate-forming) | D-fructofuranose 1,6-bisphosphate(4-) <-> D-glyceraldehyde 3-phosphate + glycerone phosphate | intracellular | 4.1.2.13 | Ssed_0877 or MetaCyc_GH7Q_902_MONOMER | -
MNXR2549_i: D-glyceraldehyde-3-phosphate:NAD+ oxidoreductase (phosphorylating) | H(+) + NADH(2-) + 3-phosphonato-D-glyceroyl phosphate(4-) <-> D-glyceraldehyde 3-phosphate + NAD(+) + phosphate | intracellular | 1.2.1.12, 1.2.1.13, 1.2.1.59 | Ssed_0576 or Ssed_0875 or Ssed_2226 or Ssed_2228 or MetaCyc_GH7Q_598_MONOMER or MetaCyc_GH7Q_900_MONOMER or MetaCyc_GH7Q_2314_MONOMER or MetaCyc_GH7Q_2316_MONOMER | -
MNXR5115_i: D-glyceraldehyde-3-phosphate aldose-ketose-isomerase | glycerone phosphate <-> D-glyceraldehyde 3-phosphate | intracellular | 5.3.1.1 | Ssed_3393 or MetaCyc_GH7Q_3513_MONOMER | -
MNXR56324_i: Sedoheptulose-7-phosphate:D-glyceraldehyde-3-phosphate glycolaldehyde transferase | sedoheptulose 7-phosphate(2-) + D-glyceraldehyde 3-phosphate <-> D-xylulose 5-phosphate(2-) + D-ribose 5-phosphate | intracellular | 2.2.1.1 | Ssed_0874 or MetaCyc_GH7Q_899_MONOMER | -
MNXR55894_i: D-ribose-5-phosphate aldose-ketose-isomerase | D-ribulose 5-phosphate(2-) <-> D-ribose 5-phosphate | intracellular | 5.3.1.20, 5.3.1.6 | Ssed_0898 or MetaCyc_GH7Q_923_MONOMER | -
MNXR4653_i: D-Ribulose-5-phosphate 3-epimerase | D-xylulose 5-phosphate(2-) <-> D-ribulose 5-phosphate(2-) | intracellular | 5.1.3.1 | Ssed_4259 or MetaCyc_GH7Q_4399_MONOMER | -
MNXR8268_i: ATP:D-ribulose-5-phosphate 1-phosphotransferase | H(+) + D-ribulose 1,5-bisphosphate(4-) + ADP <-> D-ribulose 5-phosphate(2-) + ATP | intracellular | 2.7.1.19 | Ssed_3867 or MetaCyc_GH7Q_4001_MONOMER | -
MNXR35646_i: D-Fructose 6-phosphate:D-glyceraldehyde-3-phosphate glycolaldehyde transferase | D-xylulose 5-phosphate(2-) + D-erythrose 4-phosphate(2-) <-> D-glyceraldehyde 3-phosphate + beta-D-fructofuranose 6-phosphate(2-) | intracellular | 2.2.1.1 | Ssed_0874 or MetaCyc_GH7Q_899_MONOMER | -
MNXR5894_i: D-Xylulose 5-phosphate D-glyceraldehyde-3-phosphate-lyase (adding phosphate; acetyl-phosphate-forming) | H2O + acetyl phosphate(2-) + D-glyceraldehyde 3-phosphate <-> D-xylulose 5-phosphate(2-) + phosphate | intracellular | 4.1.2.22, 4.1.2.9 | Ssed_1186 or MetaCyc_GH7Q_1212_MONOMER | -
MNXR2550_i: D-glyceraldehyde-3-phosphate:NADP+ oxidoreductase (phosphorylating) | H(+) + 3-phosphonato-D-glyceroyl phosphate(4-) + NADPH <-> NADP(+) + D-glyceraldehyde 3-phosphate + phosphate | intracellular | 1.2.1.13, 1.2.1.59 | Ssed_0576 or Ssed_0875 or Ssed_2226 or Ssed_2228 | -
MNXR3471_i: (S)-Malate:NADP+ oxidoreductase(oxaloacetate-decarboxylating) | CO(2) + pyruvate + NADPH <-> NADP(+) + (S)-malate | intracellular | 1.1.1.38, 1.1.1.39, 1.1.1.40, 4.1.1.3 | Ssed_0538 or MetaCyc_GH7Q_977_MONOMER or MetaCyc_GH7Q_560_MONOMER | -
MNXR3464_i: (S)-malate:NAD+ oxidoreductase | H(+) + NADH(2-) + oxaloacetate <-> NAD(+) + (S)-malate | intracellular | 1.1.1.299, 1.1.1.37, 1.1.1.38 | Ssed_0952 or MetaCyc_GH7Q_3242_MONOMER | -
MNXR3470_i: (S)-malate:NAD+ oxidoreductase (decarboxylating) | NAD(+) + (S)-malate <-> NADH(2-) + CO(2) + pyruvate | intracellular | 1.1.1.38, 1.1.1.39, 1.1.1.40, 4.1.1.3 | Ssed_3518 or Ssed_0538 or MetaCyc_GH7Q_977_MONOMER or MetaCyc_GH7Q_3651_MONOMER | -
MNXR4383_i: ATP:oxaloacetate carboxy-lyase (transphosphorylating;phosphoenolpyruvate-forming) | CO(2) + ADP + phosphoenolpyruvate <-> ATP + oxaloacetate | intracellular | 4.1.1.49 | Ssed_4362 or Ssed_4278 or MetaCyc_GH7Q_4513_MONOMER | -
MNXR32641_i: L-Aspartate:2-oxoglutarate aminotransferase | oxaloacetate + L-glutamate <-> 2-oxoglutarate + L-aspartate(1-) | intracellular | 2.6.1.1 | Ssed_2301 or Ssed_2340 or MetaCyc_GH7Q_2307_MONOMER or MetaCyc_GH7Q_2389_MONOMER | -
MNXR32635_i: L-Alanine:2-oxoglutarate aminotransferase | pyruvate + L-glutamate <-> 2-oxoglutarate + L-alanine zwitterion | intracellular | 2.6.1.2 | Ssed_2340 or Ssed_2125 or Ssed_4160 or Ssed_2301 | -
MNXR4381_i: phosphate:oxaloacetate carboxy-lyase (adding phosphate;phosphoenolpyruvate-forming) | H(+) + oxaloacetate + phosphate <-> CO(2) + H2O + phosphoenolpyruvate | intracellular | 4.1.1.31 | Ssed_4278 or Ssed_4362 | -
MNXR3468_i: (S)-malate:NADP+ oxidoreductase | H(+) + oxaloacetate + NADPH <-> NADP(+) + (S)-malate | intracellular | 1.1.1.299, 1.1.1.82 | Ssed_0952 or MetaCyc_GH7Q_977_MONOMER | -
MNXR39683_i: D-Fructose-1,6-bisphosphate 1-phosphohydrolase | H2O + D-fructofuranose 1,6-bisphosphate(4-) <-> beta-D-fructofuranose 6-phosphate(2-) + phosphate | intracellular | 3.1.3.11 | Ssed_0813 or MetaCyc_GH7Q_838_MONOMER | -
MNXR2186_i: Sedoheptulose 1,7-bisphosphate D-glyceraldehyde-3-phosphate-lyase | D-erythrose 4-phosphate(2-) + glycerone phosphate <-> sedoheptulose 1,7-bisphosphate(4-) | intracellular | 4.1.2.-, 4.1.2.13 | Ssed_0877 | -
MNXR4189_i: ATP:3-phospho-D-glycerate 1-phosphotransferase | 3-phosphonato-D-glyceroyl phosphate(4-) + ADP <-> 3-phospho-D-glycerate + ATP | intracellular | 2.7.2.3 | Ssed_0876 or MetaCyc_GH7Q_901_MONOMER | -